One subsystem of YL58 (AGStecher/OMM12-Resource), a genome-scale metabolic model of Blautia producta: 12 reactions and 4 genes.

- D-Glucose + ATP -> H+ + ADP + D-glucose-6-phosphate in the cytosol. ATP:D-glucose 6-phosphotransferase (EC 2.7.1.1, 2.7.1.2), encoded by QQQ91997_1.
- D-glucose-6-phosphate <-> D-fructose-6-phosphate in the cytosol. D-glucose-6-phosphate aldose-ketose-isomerase (EC 5.3.1.9), encoded by QQQ91495_1.
- L-Glutamine + D-fructose-6-phosphate <-> L-Glutamate + D-Glucosamine phosphate in the cytosol. L-glutamine:D-fructose-6-phosphate isomerase (deaminating) (EC 2.6.1.16, 5.3.1.19), encoded by QQQ94282_1.
- L-Glutamine + 6-O-phosphonato-beta-D-fructofuranose <-> L-Glutamate + D-Glucosamine phosphate in the cytosol. L-glutamine:D-fructose-6-phosphate isomerase (deaminating) (EC 2.6.1.16, 5.3.1.19), encoded by QQQ94282_1.
- Acetyl-CoA + D-Glucosamine phosphate -> H+ + CoA + N-Acetyl-D-glucosamine 6-phosphate in the cytosol. Acetyl-CoA:D-glucosamine-6-phosphate N-acetyltransferase (EC 2.3.1.4), no gene assigned.
- N-Acetyl-D-glucosamine 6-phosphate <-> N-Acetyl-D-glucosamine1-phosphate in the cytosol. N-Acetyl-D-glucosamine 1-phosphate 1,6-phosphomutase (EC 5.4.2.3, 2.7.5.2), encoded by QQQ94271_1.
- UTP + N-Acetyl-D-glucosamine1-phosphate <-> PPi + UDP-N-acetylglucosamine in the cytosol. UTP:N-acetyl-alpha-D-glucosamine-1-phosphate uridylyltransferase (EC 2.7.7.23), no gene assigned.
- beta-D-Glucose 6-phosphate <-> D-fructose-6-phosphate in the cytosol. beta-D-Glucose 6-phosphate ketol-isomerase (EC 5.3.1.9), encoded by QQQ91495_1.
- D-glucose-6-phosphate <-> beta-D-Glucose 6-phosphate in the cytosol. alpha-D-Glucose 6-phosphate ketol-isomerase (EC 5.3.1.9), encoded by QQQ91495_1.
- beta-D-Glucose + ATP -> H+ + ADP + beta-D-Glucose 6-phosphate in the cytosol. ATP:beta-D-glucose 6-phosphotransferase (EC 2.7.1.1, 2.7.1.2), encoded by QQQ91997_1.
- ATP + ALPHA-D-GLUCOSE -> H+ + ADP + 6-O-phosphonato-alpha-D-glucopyranose in the cytosol. ATP:alpha-D-glucose 6-phosphotransferase (EC 2.7.1.1, 2.7.1.2), encoded by QQQ91997_1.
- 6-O-phosphonato-alpha-D-glucopyranose <-> 6-O-phosphonato-beta-D-fructofuranose in the cytosol. alpha-D-Glucose 6-phosphate ketol-isomerase (EC 5.3.1.9), encoded by QQQ91495_1.

Genes: QQQ91997_1, QQQ94282_1, QQQ91495_1, QQQ94271_1

Subsystem: UDP-N-acetyl-D-glucosamine biosynthesis II